Cardiolipin Biosynthesis CL(a-13:0/a-21:0/i-17:0/a-15:0) (SMP0044811, PW045715)

Organism: Homo sapiens
Category: Disease

Description:
Cardiolipin (CL) is an important component of the inner mitochondrial membrane where it constitutes about 20% of the total lipid composition. It is essential for the optimal function of numerous enzymes that are involved in mitochondrial energy metabolism. (Wikipedia) Cardiolipin biosynthesis occurs mainly in the mitochondria, but there also exists an alternative synthesis route for CDP-diacylglycerol that takes place in the endoplasmic reticulum. This second route may supplement this pathway. All membrane-localized enzymes are coloured dark green in the image. First, dihydroxyacetone phosphate (or glycerone phosphate) from glycolysis is used by the cytosolic enzyme glycerol-3-phosphate dehydrogenase [NAD(+)] to synthesize sn-glycerol 3-phosphate. Second, the mitochondrial outer membrane enzyme glycerol-3-phosphate acyltransferase esterifies an acyl-group to the sn-1 position of sn-glycerol 3-phosphate to form 1-acyl-sn-glycerol 3-phosphate (lysophosphatidic acid or LPA). Third, the enzyme 1-acyl-sn-glycerol-3-phosphate acyltransferase converts LPA into phosphatidic acid (PA or 1,2-diacyl-sn-glycerol 3-phosphate) by esterifying an acyl-group to the sn-2 position of the glycerol backbone. PA is then transferred to the inner mitochondrial membrane to continue cardiolipin synthesis. Fourth, magnesium-dependent phosphatidate cytidylyltransferase catalyzes the conversion of PA into CDP-diacylglycerol. Fifth, CDP-diacylglycerol--glycerol-3-phosphate 3-phosphatidyltransferase synthesizes phosphatidylglycerophosphate (PGP). Sixth, phosphatidylglycerophosphatase and protein-tyrosine phosphatase dephosphorylates PGP to form phosphatidylglycerol (PG). Last, cardiolipin synthase catalyzes the synthesis of cardiolipin by transferring a phosphatidyl group from a second CDP-diacylglycerol to PG. It requires a divalent metal cation cofactor. Newly synthesized cardiolipins undergo remodeling, a process carried out by the enzyme tafazzin. A mutated tafazzin gene disrupts this post-synthetic remodeling and causes Barth syndrome (BTHS), an X-linked human disease (PMID: 16973164). BTHS patients seem to lack acyl specificity and consequently, many potential cardiolipin species can exist (PMID: 16226238).

Steps:
1. NADH + Dihydroxyacetone phosphate + Hydrogen Ion => NAD + Glycerol 3-phosphate; catalyst: Glycerol-3-phosphate dehydrogenase [NAD(+)], cytoplasmic (GPD1)
2. Anteisotridecanoyl-CoA + Glycerol 3-phosphate => Coenzyme A + LPA(a-13:0/0:0); catalyst: Glycerol-3-phosphate acyltransferase 1, mitochondrial (GPAM)
3. Anteisoheneicosanoyl-CoA + LPA(a-13:0/0:0) => Coenzyme A + PA(a-13:0/a-21:0); catalyst: 1-acyl-sn-glycerol-3-phosphate acyltransferase epsilon (AGPAT5)
4. Cytidine triphosphate + PA(a-13:0/a-21:0) => CDP-DG(a-13:0/a-21:0) + Pyrophosphate; catalyst: Phosphatidate cytidylyltransferase 2 (CDS2); EC 2.7.7.41
5. CDP-DG(a-13:0/a-21:0) + Glycerol 3-phosphate => Cytidine monophosphate + PGP(a-13:0/a-21:0); catalyst: CDP-diacylglycerol--glycerol-3-phosphate 3-phosphatidyltransferase, mitochondrial (PGS1); EC 2.7.8.5
6. PGP(a-13:0/a-21:0) + Water => PG(a-13:0/a-21:0) + Phosphate; catalyst: Phosphatidylglycerophosphatase and protein-tyrosine phosphatase 1 (PTPMT1)
7. PG(a-13:0/a-21:0) + CDP-DG(i-17:0/a-15:0) => Cytidine monophosphate + CL(a-13:0/a-21:0/i-17:0/a-15:0); catalyst: Cardiolipin synthase (CRLS1)

Linked pathways:
Glycolysis via Dihydroxyacetone phosphate

Proteins:
Phosphatidate cytidylyltransferase 2 (CDS2, O95674); Cardiolipin synthase (CRLS1, Q9UJA2); CDP-diacylglycerol--glycerol-3-phosphate 3-phosphatidyltransferase, mitochondrial (PGS1, Q32NB8); Glycerol-3-phosphate acyltransferase 1, mitochondrial (GPAM, Q9HCL2); Glycerol-3-phosphate dehydrogenase [NAD(+)], cytoplasmic (GPD1, P21695); Phosphatidylglycerophosphatase and protein-tyrosine phosphatase 1 (PTPMT1, Q8WUK0); 1-acyl-sn-glycerol-3-phosphate acyltransferase epsilon (AGPAT5, Q9NUQ2)

Metabolites:
Anteisoheneicosanoyl-CoA; Anteisotridecanoyl-CoA; CDP-DG(a-13:0/a-21:0); CDP-DG(i-17:0/a-15:0); CL(a-13:0/a-21:0/i-17:0/a-15:0); Coenzyme A; Cytidine monophosphate; Cytidine triphosphate; Dihydroxyacetone phosphate; Glycerol 3-phosphate; Hydrogen Ion; LPA(a-13:0/0:0); NAD; NADH; PA(a-13:0/a-21:0); PG(a-13:0/a-21:0); PGP(a-13:0/a-21:0); Phosphate; Pyrophosphate; Water

References:
PMID 16678169, PMID 21173190, PMID 22409430, PMID 18238778, PMID 16460752, PMID 24549054, PMID 7772607, PMID 14702039, PMID 17974005